bin25_SPAdes_re-assembly_contigs.fa_assembly.RAST.mdl (vicru93/Community-scale-metabolic-modelling-in-AD): Reactions with no subsystem (part 2 of 2)
Organism: an organism or community that the file does not name
123 reactions and 182 genes.

60. Acetyl-CoA:carbon-dioxide ligase (ADP-forming) (rxn06673_c0), EC 6.4.1.2
   Acetyl-CoA + Carboxybiotin-carboxyl-carrier protein => Malonyl-CoA + Holo-[carboxylase]  (cytosol)
   Genes: bin25_SPAdes_re-assembly_contigs.fa_assembly.RAST.CDS.241_mRNA and bin25_SPAdes_re-assembly_contigs.fa_assembly.RAST.CDS.242 and bin25_SPAdes_re-assembly_contigs.fa_assembly.RAST.CDS.242_mRNA and bin25_SPAdes_re-assembly_contigs.fa_assembly.RAST.CDS.241

61. 10-methyl-trans-undec-2-enoyl-ACP:NAD+ oxidoreductase (A-specific) (rxn05448_c0), EC 1.3.1.0
   NADH + H+ + 10-methyl-trans-undec-2-enoyl-ACP => NAD + 10-methyl-undecanoyl-ACP  (cytosol)
   Genes: bin25_SPAdes_re-assembly_contigs.fa_assembly.RAST.CDS.355_mRNA and bin25_SPAdes_re-assembly_contigs.fa_assembly.RAST.CDS.355

62. 6-methyl-trans-hept-2-enoyl-ACP:NAD+ oxidoreductase (A-specific) (rxn05446_c0), EC 1.3.1.0
   NADH + H+ + 6-methyl-trans-hept-2-enoyl-ACP => NAD + 6-methyl-heptanoyl-ACP  (cytosol)
   Genes: bin25_SPAdes_re-assembly_contigs.fa_assembly.RAST.CDS.355_mRNA and bin25_SPAdes_re-assembly_contigs.fa_assembly.RAST.CDS.355

63. 11-methyl-3-hydroxy-dodecanoyl-ACP hydro-lyase (rxn05398_c0), EC 4.2.1.0
   11-methyl-3-hydroxy-dodecanoyl-ACP <=> H2O + 11-methyl-trans-dodec-2-enoyl-ACP  (cytosol)
   Genes: bin25_SPAdes_re-assembly_contigs.fa_assembly.RAST.CDS.174 and bin25_SPAdes_re-assembly_contigs.fa_assembly.RAST.CDS.174_mRNA and bin25_SPAdes_re-assembly_contigs.fa_assembly.RAST.CDS.239 and bin25_SPAdes_re-assembly_contigs.fa_assembly.RAST.CDS.1329_mRNA and bin25_SPAdes_re-assembly_contigs.fa_assembly.RAST.CDS.239_mRNA and bin25_SPAdes_re-assembly_contigs.fa_assembly.RAST.CDS.1329

64. 11-methyl-trans-dodec-2-enoyl-ACP:NAD+ oxidoreductase (A-specific) (rxn05442_c0), EC 1.3.1.0
   NADH + H+ + 11-methyl-trans-dodec-2-enoyl-ACP => NAD + 11-methyl-dodecanoyl-ACP  (cytosol)
   Genes: bin25_SPAdes_re-assembly_contigs.fa_assembly.RAST.CDS.355_mRNA and bin25_SPAdes_re-assembly_contigs.fa_assembly.RAST.CDS.355

65. 14-methyl-3-hydroxy-hexa-decanoyl-ACP hydro-lyase (rxn05381_c0), EC 4.2.1.0
   14-methyl-3-hydroxy-hexa-decanoyl-ACP <=> H2O + 14-methyl-trans-hexa-dec-2-enoyl-ACP  (cytosol)
   Genes: bin25_SPAdes_re-assembly_contigs.fa_assembly.RAST.CDS.174 and bin25_SPAdes_re-assembly_contigs.fa_assembly.RAST.CDS.174_mRNA and bin25_SPAdes_re-assembly_contigs.fa_assembly.RAST.CDS.239 and bin25_SPAdes_re-assembly_contigs.fa_assembly.RAST.CDS.1329_mRNA and bin25_SPAdes_re-assembly_contigs.fa_assembly.RAST.CDS.239_mRNA and bin25_SPAdes_re-assembly_contigs.fa_assembly.RAST.CDS.1329

66. 14-methyl-trans-hexa-dec-2-enoyl-ACP:NAD+ oxidoreductase (A-specific) (rxn05438_c0), EC 1.3.1.0
   NADH + H+ + 14-methyl-trans-hexa-dec-2-enoyl-ACP => NAD + 14-methyl-hexa-decanoyl-ACP  (cytosol)
   Genes: bin25_SPAdes_re-assembly_contigs.fa_assembly.RAST.CDS.355_mRNA and bin25_SPAdes_re-assembly_contigs.fa_assembly.RAST.CDS.355

67. aminopeptidase (rxn12643_c0), EC 3.4.13.18
   H2O + Ala-Leu => L-Alanine + L-Leucine  (cytosol)
   Genes: bin25_SPAdes_re-assembly_contigs.fa_assembly.RAST.CDS.1581 and bin25_SPAdes_re-assembly_contigs.fa_assembly.RAST.CDS.1581_mRNA

68. CTP:pyruvate 2-O-phosphotransferase (rxn00411_c0), EC 2.7.1.40
   Pyruvate + CTP => Phosphoenolpyruvate + H+ + CDP  (cytosol)
   Genes: bin25_SPAdes_re-assembly_contigs.fa_assembly.RAST.CDS.3138_mRNA and bin25_SPAdes_re-assembly_contigs.fa_assembly.RAST.CDS.240_mRNA and bin25_SPAdes_re-assembly_contigs.fa_assembly.RAST.CDS.240 and bin25_SPAdes_re-assembly_contigs.fa_assembly.RAST.CDS.3138

69. 15-methyl-3-hydroxy-hexa-decanoyl-ACP hydro-lyase (rxn05406_c0), EC 4.2.1.0
   15-methyl-3-hydroxy-hexa-decanoyl-ACP <=> H2O + 15-methyl-trans-hexa-dec-2-enoyl-ACP  (cytosol)
   Genes: bin25_SPAdes_re-assembly_contigs.fa_assembly.RAST.CDS.174 and bin25_SPAdes_re-assembly_contigs.fa_assembly.RAST.CDS.174_mRNA and bin25_SPAdes_re-assembly_contigs.fa_assembly.RAST.CDS.239 and bin25_SPAdes_re-assembly_contigs.fa_assembly.RAST.CDS.1329_mRNA and bin25_SPAdes_re-assembly_contigs.fa_assembly.RAST.CDS.239_mRNA and bin25_SPAdes_re-assembly_contigs.fa_assembly.RAST.CDS.1329

70. 15-methyl-trans-hexa-dec-2-enoyl-ACP:NAD+ oxidoreductase (A-specific) (rxn05444_c0), EC 1.3.1.0
   NADH + H+ + 15-methyl-trans-hexa-dec-2-enoyl-ACP => NAD + 15-methyl-hexa-decanoyl-ACP  (cytosol)
   Genes: bin25_SPAdes_re-assembly_contigs.fa_assembly.RAST.CDS.355_mRNA and bin25_SPAdes_re-assembly_contigs.fa_assembly.RAST.CDS.355

71. FACOAL170(anteiso) (rxn05251_c0), EC 6.2.1.3
   ATP + CoA + fa12 => PPi + AMP + fa12coa  (cytosol)
   Genes: bin25_SPAdes_re-assembly_contigs.fa_assembly.RAST.CDS.1292 and bin25_SPAdes_re-assembly_contigs.fa_assembly.RAST.CDS.913_mRNA and bin25_SPAdes_re-assembly_contigs.fa_assembly.RAST.CDS.913 and bin25_SPAdes_re-assembly_contigs.fa_assembly.RAST.CDS.1292_mRNA

72. anteisoheptadecanoyl-1-acylglycerol-3-phosphate O-acyltransferase (rxn10215_c0), EC 2.3.1.51
   fa12coa + 1-anteisoheptadecanoyl-sn-glycerol 3-phosphate => CoA + H+ + 1,2-dianteisoheptadecanoyl-sn-glycerol 3-phosphate  (cytosol)
   Genes: bin25_SPAdes_re-assembly_contigs.fa_assembly.RAST.CDS.832

73. dTDP-6-deoxy-L-mannose:NADP+ 4-oxidoreductase (rxn03269_c0), EC 1.1.1.133
   NADP + GDP-L-rhamnose <=> NADPH + H+ + GDP-4-oxo-L-rhamnose  (cytosol)
   Genes: bin25_SPAdes_re-assembly_contigs.fa_assembly.RAST.CDS.1707_mRNA and bin25_SPAdes_re-assembly_contigs.fa_assembly.RAST.CDS.1707

74. isohexadecanoyl-Diacylglycerol kinase (rxn10258_c0), EC 2.7.1.107
   ATP + 1,2-Diisohexadecanoyl-sn-glycerol => ADP + 1,2-diisohexadecanoyl-sn-glycerol 3-phosphate  (cytosol)
   Genes: bin25_SPAdes_re-assembly_contigs.fa_assembly.RAST.CDS.472 and bin25_SPAdes_re-assembly_contigs.fa_assembly.RAST.CDS.472_mRNA

75. isoheptadecanoyl-Diacylglycerol kinase (rxn10253_c0), EC 2.7.1.107
   ATP + 1,2-Diisoheptadecanoyl-sn-glycerol <=> ADP + 1,2-diisoheptadecanoyl-sn-glycerol 3-phosphate  (cytosol)
   Genes: bin25_SPAdes_re-assembly_contigs.fa_assembly.RAST.CDS.472 and bin25_SPAdes_re-assembly_contigs.fa_assembly.RAST.CDS.472_mRNA

76. isoheptadecanoyl-phosphatidate cytidylyltransferase (rxn10220_c0), EC 2.7.7.41
   CTP + 1,2-diisoheptadecanoyl-sn-glycerol 3-phosphate => PPi + H+ + CDP-1,2-diisoheptadecanoylglycerol  (cytosol)
   Genes: bin25_SPAdes_re-assembly_contigs.fa_assembly.RAST.CDS.982 and bin25_SPAdes_re-assembly_contigs.fa_assembly.RAST.CDS.982_mRNA

77. isoheptadecanoyl-CDPdiacylglycerol-serine O-phosphatidyltransferase (rxn10226_c0), EC 2.7.8.8
   L-Serine + CDP-1,2-diisoheptadecanoylglycerol => CMP + 2 H+ + Diisoheptadecanoylphosphatidylserine  (cytosol)
   Genes: bin25_SPAdes_re-assembly_contigs.fa_assembly.RAST.CDS.812_mRNA and bin25_SPAdes_re-assembly_contigs.fa_assembly.RAST.CDS.812

78. isoheptadecanoyl-phosphatidylserine decarboxylase (rxn10232_c0), EC 4.1.1.65
   2 H+ + Diisoheptadecanoylphosphatidylserine => CO2 + Diisoheptadecanoylphosphatidylethanolamine  (cytosol)
   Genes: bin25_SPAdes_re-assembly_contigs.fa_assembly.RAST.CDS.813 and bin25_SPAdes_re-assembly_contigs.fa_assembly.RAST.CDS.813_mRNA

79. isoheptadecanoyl-CDPdiacylglycerol:sn-glycerol-3-phosphate 3-phosphatidyltransferase (rxn10259_c0), EC 2.7.8.5
   Glycerol-3-phosphate + CDP-1,2-diisoheptadecanoylglycerol <=> CMP + Diisoheptadecanoylphosphatidylglycerophosphate  (cytosol)
   Genes: bin25_SPAdes_re-assembly_contigs.fa_assembly.RAST.CDS.984_mRNA and bin25_SPAdes_re-assembly_contigs.fa_assembly.RAST.CDS.984

80. 10-methyl-3-hydroxy-dodecanoyl-ACP hydro-lyase (rxn05373_c0), EC 4.2.1.0
   10-methyl-3-hydroxy-dodecanoyl-ACP <=> H2O + 10-methyl-trans-dodec-2-enoyl-ACP  (cytosol)
   Genes: bin25_SPAdes_re-assembly_contigs.fa_assembly.RAST.CDS.174 and bin25_SPAdes_re-assembly_contigs.fa_assembly.RAST.CDS.174_mRNA and bin25_SPAdes_re-assembly_contigs.fa_assembly.RAST.CDS.239 and bin25_SPAdes_re-assembly_contigs.fa_assembly.RAST.CDS.1329_mRNA and bin25_SPAdes_re-assembly_contigs.fa_assembly.RAST.CDS.239_mRNA and bin25_SPAdes_re-assembly_contigs.fa_assembly.RAST.CDS.1329

81. 10-methyl-trans-dodec-2-enoyl-ACP:NAD+ oxidoreductase (A-specific) (rxn05436_c0), EC 1.3.1.0
   NADH + H+ + 10-methyl-trans-dodec-2-enoyl-ACP => NAD + 10-methyl-dodecanoyl-ACP  (cytosol)
   Genes: bin25_SPAdes_re-assembly_contigs.fa_assembly.RAST.CDS.355_mRNA and bin25_SPAdes_re-assembly_contigs.fa_assembly.RAST.CDS.355

82. 3-Oxooctodecanoyl-ACP:malonyl-[acyl-carrier-protein] C-acyltransferase (decarboxylating) (rxn05460_c0), EC 2.3.1.0
   hexadecanoyl-acp + Malonyl-acyl-carrierprotein- => CO2 + ACP + 3-Oxooctodecanoyl-ACP  (cytosol)
   Genes: (bin25_SPAdes_re-assembly_contigs.fa_assembly.RAST.CDS.1328 and bin25_SPAdes_re-assembly_contigs.fa_assembly.RAST.CDS.1328_mRNA) or (bin25_SPAdes_re-assembly_contigs.fa_assembly.RAST.CDS.1951 and bin25_SPAdes_re-assembly_contigs.fa_assembly.RAST.CDS.1951_mRNA)

83. 3-Hydroxyoctodecanoyl-ACP:NADP+ oxidoreductase (rxn05461_c0), EC 1.1.1.0
   NADPH + H+ + 3-Oxooctodecanoyl-ACP <=> NADP + 3-Hydroxyoctodecanoyl-ACP  (cytosol)
   Genes: bin25_SPAdes_re-assembly_contigs.fa_assembly.RAST.CDS.1330

84. trans-Octodec-2-enoyl-ACP hydro-lyase (rxn05462_c0), EC 4.2.1.0
   3-Hydroxyoctodecanoyl-ACP <=> H2O + trans-Octodec-2-enoyl-ACP  (cytosol)
   Genes: bin25_SPAdes_re-assembly_contigs.fa_assembly.RAST.CDS.174 and bin25_SPAdes_re-assembly_contigs.fa_assembly.RAST.CDS.174_mRNA and bin25_SPAdes_re-assembly_contigs.fa_assembly.RAST.CDS.239 and bin25_SPAdes_re-assembly_contigs.fa_assembly.RAST.CDS.1329_mRNA and bin25_SPAdes_re-assembly_contigs.fa_assembly.RAST.CDS.239_mRNA and bin25_SPAdes_re-assembly_contigs.fa_assembly.RAST.CDS.1329

85. trans-Octodec-2-enoyl-ACP:NAD+ oxidoreductase (A-specific) (rxn05464_c0), EC 1.3.1.0
   NADH + H+ + trans-Octodec-2-enoyl-ACP => NAD + Octodecanoyl-ACP  (cytosol)
   Genes: bin25_SPAdes_re-assembly_contigs.fa_assembly.RAST.CDS.355_mRNA and bin25_SPAdes_re-assembly_contigs.fa_assembly.RAST.CDS.355

86. stearyl-ACP:[acyl-carrier-protein] transferase (rxn05459_c0), EC 2.3.1.3
   CoA + H+ + Octodecanoyl-ACP => strcoa + ACP  (cytosol)

87. stearoyl-1-acylglycerol-3-phosphate O-acyltransferase (rxn10213_c0), EC 2.3.1.51
   H+ + strcoa + 1-octadecanoyl-sn-glycerol 3-phosphate => CoA + 1,2-dioctadecanoyl-sn-glycerol 3-phosphate  (cytosol)
   Genes: bin25_SPAdes_re-assembly_contigs.fa_assembly.RAST.CDS.832

88. isopentadecanoyl-lipoteichoic acid synthesis (n=24), linked, N-acetylglucosamine substituted (rxn10313_c0), EC 2.7.8.-
   24 UDP-N-acetylglucosamine + Isopentadecanoyllipoteichoic acid (n=24), linked, unsubstituted <=> 24 UDP + Isopentadecanoyllipoteichoic acid (n=24), linked, N-acetyl-D-glucosamine  (cytosol)
   Genes: bin25_SPAdes_re-assembly_contigs.fa_assembly.RAST.CDS.1381_mRNA and bin25_SPAdes_re-assembly_contigs.fa_assembly.RAST.CDS.1381

89. DNA synthesis (rxn05294_c0)
   0.516638 dATP + 0.516638 dGTP + 0.516638 dCTP + 0.516638 TTP => DNA + 2.06655 PPi  (cytosol)
   Genes: bin25_SPAdes_re-assembly_contigs.fa_assembly.RAST.CDS.2828_mRNA and bin25_SPAdes_re-assembly_contigs.fa_assembly.RAST.CDS.3154 and bin25_SPAdes_re-assembly_contigs.fa_assembly.RAST.CDS.1122_mRNA and bin25_SPAdes_re-assembly_contigs.fa_assembly.RAST.CDS.1122 and bin25_SPAdes_re-assembly_contigs.fa_assembly.RAST.CDS.2095 and bin25_SPAdes_re-assembly_contigs.fa_assembly.RAST.CDS.2803_mRNA and bin25_SPAdes_re-assembly_contigs.fa_assembly.RAST.CDS.2802 and bin25_SPAdes_re-assembly_contigs.fa_assembly.RAST.CDS.2802_mRNA and bin25_SPAdes_re-assembly_contigs.fa_assembly.RAST.CDS.1336 and bin25_SPAdes_re-assembly_contigs.fa_assembly.RAST.CDS.2313 and bin25_SPAdes_re-assembly_contigs.fa_assembly.RAST.CDS.2648_mRNA and bin25_SPAdes_re-assembly_contigs.fa_assembly.RAST.CDS.1336_mRNA and bin25_SPAdes_re-assembly_contigs.fa_assembly.RAST.CDS.324 and bin25_SPAdes_re-assembly_contigs.fa_assembly.RAST.CDS.837 and bin25_SPAdes_re-assembly_contigs.fa_assembly.RAST.CDS.2648 and bin25_SPAdes_re-assembly_contigs.fa_assembly.RAST.CDS.1789 and bin25_SPAdes_re-assembly_contigs.fa_assembly.RAST.CDS.2313_mRNA and bin25_SPAdes_re-assembly_contigs.fa_assembly.RAST.CDS.837_mRNA and bin25_SPAdes_re-assembly_contigs.fa_assembly.RAST.CDS.324_mRNA and bin25_SPAdes_re-assembly_contigs.fa_assembly.RAST.CDS.2095_mRNA and bin25_SPAdes_re-assembly_contigs.fa_assembly.RAST.CDS.3154_mRNA and bin25_SPAdes_re-assembly_contigs.fa_assembly.RAST.CDS.2828 and bin25_SPAdes_re-assembly_contigs.fa_assembly.RAST.CDS.2803 and bin25_SPAdes_re-assembly_contigs.fa_assembly.RAST.CDS.1789_mRNA

90. FACOAL140(ISO) (rxn05247_c0), EC 6.2.1.3
   ATP + CoA + fa1 => PPi + AMP + fa1coa  (cytosol)
   Genes: bin25_SPAdes_re-assembly_contigs.fa_assembly.RAST.CDS.1292 and bin25_SPAdes_re-assembly_contigs.fa_assembly.RAST.CDS.913_mRNA and bin25_SPAdes_re-assembly_contigs.fa_assembly.RAST.CDS.913 and bin25_SPAdes_re-assembly_contigs.fa_assembly.RAST.CDS.1292_mRNA

91. isotetradecanoyl-1-acylglycerol-3-phosphate O-acyltransferase (rxn10216_c0), EC 2.3.1.51
   fa1coa + 1-isotetradecanoyl-sn-glycerol 3-phosphate => CoA + H+ + 1,2-diisotetradecanoyl-sn-glycerol 3-phosphate  (cytosol)
   Genes: bin25_SPAdes_re-assembly_contigs.fa_assembly.RAST.CDS.832

92. isotetradecanoyl-phosphatidate cytidylyltransferase (rxn10222_c0), EC 2.7.7.41
   CTP + 1,2-diisotetradecanoyl-sn-glycerol 3-phosphate => PPi + H+ + CDP-1,2-diisotetradecanoylglycerol  (cytosol)
   Genes: bin25_SPAdes_re-assembly_contigs.fa_assembly.RAST.CDS.982 and bin25_SPAdes_re-assembly_contigs.fa_assembly.RAST.CDS.982_mRNA

93. isotetradecanoyl-CDPdiacylglycerol-serine O-phosphatidyltransferase (rxn10228_c0), EC 2.7.8.8
   L-Serine + CDP-1,2-diisotetradecanoylglycerol => CMP + 2 H+ + Diisotetradecanoylphosphatidylserine  (cytosol)
   Genes: bin25_SPAdes_re-assembly_contigs.fa_assembly.RAST.CDS.812_mRNA and bin25_SPAdes_re-assembly_contigs.fa_assembly.RAST.CDS.812

94. isotetradecanoyl-phosphatidylserine decarboxylase (rxn10234_c0), EC 4.1.1.65
   2 H+ + Diisotetradecanoylphosphatidylserine => CO2 + Diisotetradecanoylphosphatidylethanolamine  (cytosol)
   Genes: bin25_SPAdes_re-assembly_contigs.fa_assembly.RAST.CDS.813 and bin25_SPAdes_re-assembly_contigs.fa_assembly.RAST.CDS.813_mRNA

95. isotetradecanoyl-CDPdiacylglycerol:sn-glycerol-3-phosphate 3-phosphatidyltransferase (rxn10261_c0), EC 2.7.8.5
   Glycerol-3-phosphate + CDP-1,2-diisotetradecanoylglycerol <=> CMP + Diisotetradecanoylphosphatidylglycerophosphate  (cytosol)
   Genes: bin25_SPAdes_re-assembly_contigs.fa_assembly.RAST.CDS.984_mRNA and bin25_SPAdes_re-assembly_contigs.fa_assembly.RAST.CDS.984

96. isotetradecanoyl-Diacylglycerol kinase (rxn10255_c0), EC 2.7.1.107
   ATP + 1,2-Diisotetradecanoyl-sn-glycerol <=> ADP + 1,2-diisotetradecanoyl-sn-glycerol 3-phosphate  (cytosol)
   Genes: bin25_SPAdes_re-assembly_contigs.fa_assembly.RAST.CDS.472 and bin25_SPAdes_re-assembly_contigs.fa_assembly.RAST.CDS.472_mRNA

97. beta-glucosidase (methyl-alpha-D-glucoside) (rxn09978_c0), EC 3.2.1.21
   H2O + alpha-Methyl-D-glucoside <=> D-Glucose + Methanol  (cytosol)
   Genes: bin25_SPAdes_re-assembly_contigs.fa_assembly.RAST.CDS.865_mRNA and bin25_SPAdes_re-assembly_contigs.fa_assembly.RAST.CDS.636 and bin25_SPAdes_re-assembly_contigs.fa_assembly.RAST.CDS.636_mRNA and bin25_SPAdes_re-assembly_contigs.fa_assembly.RAST.CDS.865

98. beta-glucosidase (rxn09979_c0), EC 3.2.1.21
   H2O + beta-Methylglucoside <=> D-Glucose + Methanol  (cytosol)
   Genes: bin25_SPAdes_re-assembly_contigs.fa_assembly.RAST.CDS.865_mRNA and bin25_SPAdes_re-assembly_contigs.fa_assembly.RAST.CDS.636 and bin25_SPAdes_re-assembly_contigs.fa_assembly.RAST.CDS.636_mRNA and bin25_SPAdes_re-assembly_contigs.fa_assembly.RAST.CDS.865

99. 9-methyl-trans-dec-2-enoyl-ACP:NAD+ oxidoreductase (A-specific) (rxn05441_c0), EC 1.3.1.0
   NADH + H+ + 9-methyl-trans-dec-2-enoyl-ACP => NAD + 9-methyl-decanoyl-ACP  (cytosol)
   Genes: bin25_SPAdes_re-assembly_contigs.fa_assembly.RAST.CDS.355_mRNA and bin25_SPAdes_re-assembly_contigs.fa_assembly.RAST.CDS.355

100. 4-methyl-trans-pent-2-enoyl-ACP:NAD+ oxidoreductase (A-specific) (rxn05445_c0), EC 1.3.1.0
   NADH + H+ + 4-methyl-trans-pent-2-enoyl-ACP => NAD + 4-methyl-pentanoyl-ACP  (cytosol)
   Genes: bin25_SPAdes_re-assembly_contigs.fa_assembly.RAST.CDS.355_mRNA and bin25_SPAdes_re-assembly_contigs.fa_assembly.RAST.CDS.355

101. 12-methyl-trans-tridec-2-enoyl-ACP:NAD+ oxidoreductase (A-specific) (rxn05449_c0), EC 1.3.1.0
   NADH + H+ + 12-methyl-trans-tridec-2-enoyl-ACP => NAD + 12-methyl-tridecanoyl-ACP  (cytosol)
   Genes: bin25_SPAdes_re-assembly_contigs.fa_assembly.RAST.CDS.355_mRNA and bin25_SPAdes_re-assembly_contigs.fa_assembly.RAST.CDS.355

102. peptide-methionine:thioredoxin-disulfide S-oxidoreductase (rxn07438_c0), EC 1.8.4.12
   H2O + trdox + Peptide-L-methionine <=> trdrd + Peptide-L-methionine (R)-S-oxide  (cytosol)
   Genes: bin25_SPAdes_re-assembly_contigs.fa_assembly.RAST.CDS.840 and bin25_SPAdes_re-assembly_contigs.fa_assembly.RAST.CDS.840_mRNA

103. FACOAL170(ISO) (rxn05252_c0), EC 6.2.1.3
   ATP + CoA + fa11 => PPi + AMP + fa11coa  (cytosol)
   Genes: bin25_SPAdes_re-assembly_contigs.fa_assembly.RAST.CDS.1292 and bin25_SPAdes_re-assembly_contigs.fa_assembly.RAST.CDS.913_mRNA and bin25_SPAdes_re-assembly_contigs.fa_assembly.RAST.CDS.913 and bin25_SPAdes_re-assembly_contigs.fa_assembly.RAST.CDS.1292_mRNA

104. isoheptadecanoyl-1-acylglycerol-3-phosphate O-acyltransferase (rxn10214_c0), EC 2.3.1.51
   fa11coa + 1-isoheptadecanoyl-sn-glycerol 3-phosphate => CoA + H+ + 1,2-diisoheptadecanoyl-sn-glycerol 3-phosphate  (cytosol)
   Genes: bin25_SPAdes_re-assembly_contigs.fa_assembly.RAST.CDS.832

105. 4-methyl-3-hydroxy-hexanoyl-ACP hydro-lyase (rxn05361_c0), EC 4.2.1.0
   4-methyl-3-hydroxy-hexanoyl-ACP <=> H2O + 4-methyl-trans-hex-2-enoyl-ACP  (cytosol)
   Genes: bin25_SPAdes_re-assembly_contigs.fa_assembly.RAST.CDS.174 and bin25_SPAdes_re-assembly_contigs.fa_assembly.RAST.CDS.174_mRNA and bin25_SPAdes_re-assembly_contigs.fa_assembly.RAST.CDS.239 and bin25_SPAdes_re-assembly_contigs.fa_assembly.RAST.CDS.1329_mRNA and bin25_SPAdes_re-assembly_contigs.fa_assembly.RAST.CDS.239_mRNA and bin25_SPAdes_re-assembly_contigs.fa_assembly.RAST.CDS.1329

106. 4-methyl-trans-hex-2-enoyl-ACP:NAD+ oxidoreductase (A-specific) (rxn05433_c0), EC 1.3.1.0
   NADH + H+ + 4-methyl-trans-hex-2-enoyl-ACP => NAD + 4-methyl-hexanoyl-ACP  (cytosol)
   Genes: bin25_SPAdes_re-assembly_contigs.fa_assembly.RAST.CDS.355_mRNA and bin25_SPAdes_re-assembly_contigs.fa_assembly.RAST.CDS.355

107. stearoyl-lipoteichoic acid synthesis (n=24), linked, N-acetylglucosamine substituted (rxn10309_c0), EC 2.7.8.-
   24 UDP-N-acetylglucosamine + Stearoyllipoteichoic acid (n=24), linked, unsubstituted <=> 24 UDP + Stearoyllipoteichoic acid (n=24), linked, N-acetyl-D-glucosamine  (cytosol)
   Genes: bin25_SPAdes_re-assembly_contigs.fa_assembly.RAST.CDS.1381_mRNA and bin25_SPAdes_re-assembly_contigs.fa_assembly.RAST.CDS.1381

108. FACOAL150(ISO) (rxn05249_c0), EC 6.2.1.3
   ATP + CoA + fa3 => PPi + AMP + fa3coa  (cytosol)
   Genes: bin25_SPAdes_re-assembly_contigs.fa_assembly.RAST.CDS.1292 and bin25_SPAdes_re-assembly_contigs.fa_assembly.RAST.CDS.913_mRNA and bin25_SPAdes_re-assembly_contigs.fa_assembly.RAST.CDS.913 and bin25_SPAdes_re-assembly_contigs.fa_assembly.RAST.CDS.1292_mRNA

109. isopentadecanoyl-1-acylglycerol-3-phosphate O-acyltransferase (rxn10217_c0), EC 2.3.1.51
   fa3coa + 1-isopentadecanoyl-sn-glycerol 3-phosphate => CoA + H+ + 1,2-diisopentadecanoyl-sn-glycerol 3-phosphate  (cytosol)
   Genes: bin25_SPAdes_re-assembly_contigs.fa_assembly.RAST.CDS.832

110. isohexadecanoyl-lipoteichoic acid synthesis (n=24), linked, N-acetylglucosamine substituted (rxn10315_c0), EC 2.7.8.-
   24 UDP-N-acetylglucosamine + Isohexadecanoyllipoteichoic acid (n=24), linked, unsubstituted <=> 24 UDP + Isohexadecanoyllipoteichoic acid (n=24), linked, N-acetyl-D-glucosamine  (cytosol)
   Genes: bin25_SPAdes_re-assembly_contigs.fa_assembly.RAST.CDS.1381_mRNA and bin25_SPAdes_re-assembly_contigs.fa_assembly.RAST.CDS.1381

111. 8-methyl-trans-non-2-enoyl-ACP:NAD+ oxidoreductase (A-specific) (rxn05447_c0), EC 1.3.1.0
   NADH + H+ + 8-methyl-trans-non-2-enoyl-ACP => NAD + 8-methyl-nonanoyl-ACP  (cytosol)
   Genes: bin25_SPAdes_re-assembly_contigs.fa_assembly.RAST.CDS.355_mRNA and bin25_SPAdes_re-assembly_contigs.fa_assembly.RAST.CDS.355

112. 1,4-alpha-glucan-branching enzyme (rxn05740_c0)
   Phosphate + Glycogen <=> Glucose-1-phosphate + glycogen(n-1)  (cytosol)
   Genes: bin25_SPAdes_re-assembly_contigs.fa_assembly.RAST.CDS.2904 and bin25_SPAdes_re-assembly_contigs.fa_assembly.RAST.CDS.2904_mRNA and bin25_SPAdes_re-assembly_contigs.fa_assembly.RAST.CDS.1824_mRNA and bin25_SPAdes_re-assembly_contigs.fa_assembly.RAST.CDS.3165 and bin25_SPAdes_re-assembly_contigs.fa_assembly.RAST.CDS.1824 and bin25_SPAdes_re-assembly_contigs.fa_assembly.RAST.CDS.3165_mRNA

113. mRNA synthesis (rxn05295_c0)
   0.524496 ATP + 0.644609 GTP + 0.400378 CTP + 0.432409 UTP => mRNA + 2.00189 PPi  (cytosol)
   Genes: bin25_SPAdes_re-assembly_contigs.fa_assembly.RAST.CDS.2986_mRNA and bin25_SPAdes_re-assembly_contigs.fa_assembly.RAST.CDS.1579 and bin25_SPAdes_re-assembly_contigs.fa_assembly.RAST.CDS.2197 and bin25_SPAdes_re-assembly_contigs.fa_assembly.RAST.CDS.480 and bin25_SPAdes_re-assembly_contigs.fa_assembly.RAST.CDS.1861_mRNA and bin25_SPAdes_re-assembly_contigs.fa_assembly.RAST.CDS.480_mRNA and bin25_SPAdes_re-assembly_contigs.fa_assembly.RAST.CDS.2197_mRNA and bin25_SPAdes_re-assembly_contigs.fa_assembly.RAST.CDS.212 and bin25_SPAdes_re-assembly_contigs.fa_assembly.RAST.CDS.1545 and bin25_SPAdes_re-assembly_contigs.fa_assembly.RAST.CDS.212_mRNA and bin25_SPAdes_re-assembly_contigs.fa_assembly.RAST.CDS.1545_mRNA and bin25_SPAdes_re-assembly_contigs.fa_assembly.RAST.CDS.965 and bin25_SPAdes_re-assembly_contigs.fa_assembly.RAST.CDS.1756_mRNA and bin25_SPAdes_re-assembly_contigs.fa_assembly.RAST.CDS.1579_mRNA and bin25_SPAdes_re-assembly_contigs.fa_assembly.RAST.CDS.1952 and bin25_SPAdes_re-assembly_contigs.fa_assembly.RAST.CDS.966 and bin25_SPAdes_re-assembly_contigs.fa_assembly.RAST.CDS.1861 and bin25_SPAdes_re-assembly_contigs.fa_assembly.RAST.CDS.966_mRNA and bin25_SPAdes_re-assembly_contigs.fa_assembly.RAST.CDS.1756 and bin25_SPAdes_re-assembly_contigs.fa_assembly.RAST.CDS.1952_mRNA and bin25_SPAdes_re-assembly_contigs.fa_assembly.RAST.CDS.2986 and bin25_SPAdes_re-assembly_contigs.fa_assembly.RAST.CDS.965_mRNA

114. myristoyl-lipoteichoic acid synthesis (n=24), linked, N-acetylglucosamine substituted (rxn10308_c0), EC 2.7.8.-
   24 UDP-N-acetylglucosamine + Myristoyllipoteichoic acid (n=24), linked, unsubstituted <=> 24 UDP + Myristoyllipoteichoic acid (n=24), linked, N-acetyl-D-glucosamine  (cytosol)
   Genes: bin25_SPAdes_re-assembly_contigs.fa_assembly.RAST.CDS.1381_mRNA and bin25_SPAdes_re-assembly_contigs.fa_assembly.RAST.CDS.1381

115. isotetradecanoyl-lipoteichoic acid synthesis (n=24), linked, N-acetylglucosamine substituted (rxn10312_c0), EC 2.7.8.-
   24 UDP-N-acetylglucosamine + Isotetradecanoyllipoteichoic acid (n=24), linked, unsubstituted <=> 24 UDP + Isotetradecanoyllipoteichoic acid (n=24), linked, N-acetyl-D-glucosamine  (cytosol)
   Genes: bin25_SPAdes_re-assembly_contigs.fa_assembly.RAST.CDS.1381_mRNA and bin25_SPAdes_re-assembly_contigs.fa_assembly.RAST.CDS.1381

116. palmitoyl-1-acylglycerol-3-phosphate O-acyltransferase (rxn10211_c0), EC 2.3.1.51
   Palmitoyl-CoA + 1-hexadecanoyl-sn-glycerol 3-phosphate => CoA + 1,2-dihexadecanoyl-sn-glycerol 3-phosphate  (cytosol)
   Genes: bin25_SPAdes_re-assembly_contigs.fa_assembly.RAST.CDS.832

117. sul00004_c (sul00004_c0)
   DsrC-disulfide-form + 2 Cytochrome c2+ <=> DsrC-L-Cysteine + 2 Cytochrome c3+  (cytosol)
   Genes: bin25_SPAdes_re-assembly_contigs.fa_assembly.RAST.CDS.2563_mRNA and bin25_SPAdes_re-assembly_contigs.fa_assembly.RAST.CDS.2563

118. rxn04132 (rxn04132_c0)
   H2O + 5-Hydroxyisourate => CO2 + H+ + (R)-Allantoin  (cytosol)

119. rxn04133 (rxn04133_c0)
   H2O + 5-Hydroxyisourate => CO2 + H+ + Allantoin  (cytosol)

120. RXN-13329 (rxn23589_c0)
   NH3 + Glyoxalate => H2O + Iminoglycine  (cytosol)

121. 2-octaprenylphenol hydroxylase (rxn12225_c0)
   2 2-Octaprenylphenol + O2 => 2 2-Octaprenyl-6-hydroxyphenol  (cytosol)

122. stearoyl-cardiolipin synthase (rxn10336_c0)
   2 Phosphatidylglycerol dioctadecanoyl => Glycerol + Stearoylcardiolipin (B. subtilis)  (cytosol)

123. 2-octaprenyl-6-methoxyphenol hydroxylase (rxn12224_c0)
   2-Octaprenyl-6-methoxyphenol + O2 => H2O + 2-Octaprenyl-6-methoxy-1,4-benzoquinone  (cytosol)